One subsystem of blankName (saracardoso/Metabolic_Models), a genome-scale metabolic model of Homo sapiens: 8 reactions and 7 genes.

- L-carnitine [cytosol] + malonyl-carnitin [peroxisome] => L-carnitine [peroxisome] + malonyl-carnitin [cytosol]. MAR03027, no gene assigned. PMID 14598172, 18406340, 6361812, 8132483, 1735445, 1988962, 2351134, 2355017, 7892212. Closed in the default model.
- L-carnitine [cytosol] + O-acetylcarnitine [peroxisome] <=> L-carnitine [peroxisome] + O-acetylcarnitine [cytosol]. MAR03029, encoded by CRAT. PMID 14598172, 1735445, 18406340, 1988962, 2351134, 2355017, 6361812, 7892212, 8132483.
- CoA + O-acetylcarnitine <=> acetyl-CoA + L-carnitine in the peroxisome. MAR03030 (EC 2.3.1.7), encoded by CRAT. PMID 2351134, 12562770, 14598172, 2351134, 6361812, 8132483.
- L-carnitine [cytosol] + L-octanoylcarnitine [peroxisome] <=> L-carnitine [peroxisome] + L-octanoylcarnitine [cytosol]. MAR03033, encoded by SLC25A20 or SLC25A29. PMID 14598172, 18406340, 6361812, 8132483, 1735445, 1988962, 2351134, 2355017, 7892212.
- CoA + L-octanoylcarnitine <=> L-carnitine + octanoyl-CoA in the peroxisome. MAR03034 (EC 2.3.1.137), encoded by CROT. PMID 1735445, 1988962, 2355017, 6361812, 7892212.
- L-carnitine [cytosol] + O-propanoylcarnitine [peroxisome] <=> L-carnitine [peroxisome] + O-propanoylcarnitine [cytosol]. MAR03035, encoded by SLC25A20 or SLC25A29.
- CoA + O-propanoylcarnitine <=> L-carnitine + propanoyl-CoA in the peroxisome. MAR03037 (EC 2.3.1.137), encoded by CRAT. PMID 2351134, 12562770.
- CoA + malonyl-carnitin => L-carnitine + malonyl-CoA in the peroxisome. MAR03028 (EC 2.3.1.21), encoded by CPT1A or CPT1C or CPT1B. PMID 1735445, 1988962, 2355017, 6361812, 7892212. Closed in the default model.

Subsystem: Carnitine shuttle (peroxisomal)